AGORA2 Lactobacillus acidipiscis DSM 15836: Respiration
Organism: Lactobacillus acidipiscis DSM 15836
7 reactions and 10 genes.
Reactions are grouped by the subsystem they have in other AGORA2 strains.

reaction | equation | compartment | EC | gene rule | PMID
ATPS4: ATP synthase (four protons for one ATP) | ADP [cytoplasm] + 4 H+ [extracellular] + phosphate [cytoplasm] => ATP [cytoplasm] + H2O [cytoplasm] + 3 H+ [cytoplasm] | several | 3.6.3.14 | FC65_RS05260 and unknown genes and FC65_RS05250 and unknown genes and FC65_RS05265 and FC65_RS05245 and FC65_RS05255 | -
CYTBD: cytochrome oxidase bd (ubiquinol-8: 2 protons) | 2 H+ [cytoplasm] + 0.5 O2 [cytoplasm] + Ubiquinol-8 [cytoplasm] => H2O [cytoplasm] + 2 H+ [extracellular] + Ubiquinone-8 [cytoplasm] | several | 1.10.3.14 | (FC65_RS03585 and FC65_RS03580) or unknown genes and FC65_RS03590 and unknown gene and FC65_RS03595 and unknown gene) | -
HYD1: hydrogenase (ubiquinone-8: 2 protons) | Hydrogen [cytoplasm] + 2 H+ [cytoplasm] + Ubiquinone-8 [cytoplasm] => 2 H+ [extracellular] + Ubiquinol-8 [cytoplasm] | several | 1.12.99.6 | unknown genes and FC65_RS03580 and unknown genes | -
NADH5: NADH dehydrogenase (ubiquinone-8 ) | H+ + NADH + Ubiquinone-8 => NAD+ + Ubiquinol-8 | cytoplasm | 1.6.5.3 | FC65_RS03610 | -
NADH9: NADH dehydrogenase (demethylmenaquinone-8 & 0 protons) | 2-Demethylmenaquinone 8 + H+ + NADH => 2-Demethylmenaquinol 8 + NAD+ | cytoplasm | 1.6.5.3 | FC65_RS03610 | -
CYTBD2: cytochrome oxidase bd (menaquinol-8: 2 protons) | 2 H+ [cytoplasm] + Menaquinol 8 [cytoplasm] + 0.5 O2 [cytoplasm] => H2O [cytoplasm] + 2 H+ [extracellular] + Menaquinone 8 [cytoplasm] | several | 1.10.3.12 | FC65_RS03580 or FC65_RS03585 | -
NADH10: NADH dehydrogenase (menaquinone-8 & 0 protons) | H+ + Menaquinone 8 + NADH => Menaquinol 8 + NAD+ | cytoplasm | 1.6.5.3 | FC65_RS03610 | -

Genes: FC65_RS05260, FC65_RS05250, FC65_RS05265, FC65_RS05245, FC65_RS05255, FC65_RS03585, FC65_RS03580, FC65_RS03590, FC65_RS03595, FC65_RS03610